Path2Models BMID000000142819: Fatty acid elongation
Organism: Ornithobacterium rhinotracheale (strain ATCC 51463 / DSM 15997 / CCUG 23171 / LMG 9086)
1 reaction and 3 genes.
The model assigns no subsystems; reactions are grouped by the KEGG pathway of their KEGG reaction, so a group may be only a fragment of its pathway. Arrows are two-way because the pipeline did not curate directions.

1. Palmitoyl-CoA hydrolase (MNXR1988_i), EC 3.1.2.2, 3.1.2.22
   H2O + palmitoyl-CoA ⇌ H(+) + palmitate + CoA  (intracellular)
   Genes: ORNRH_RS06250 or ORNRH_RS00525 or ORNRH_RS08385
   KEGG R01274